One subsystem of NT5038 (franciscozorrilla/melanie_screen_GEMs), a genome-scale metabolic model of an organism or community that the file does not name: 65 reactions and 43 genes.
The model file names no subsystems; reactions are grouped by the subsystem or pathway that their identifiers have in BiGG, VMH, KEGG or MetaCyc, so a group may be only a fragment of its pathway.

reaction | equation | compartment | EC | gene rule | PMID
Alpha-amylase | 1,4-alpha-D-glucan -> Maltohexaose | cytosol | - | NZ_LR793266_1_1407 | -
Amylomaltase (maltohexaose) | Maltose + Maltohexaose -> D-Glucose + Maltoheptaose | cytosol | 2.4.1.25 | NZ_LR793266_1_901 | -
Maltodextrin glucosidase (maltoheptaose) | H2O + Maltoheptaose -> D-Glucose + Maltohexaose | cytosol | 3.2.1.20 | NZ_LR793266_1_1218 | -
Maltodextrin glucosidase (maltohexaose) | H2O + Maltohexaose -> D-Glucose + Maltopentaose | cytosol | 3.2.1.20 | NZ_LR793266_1_1218 | -
Amylomaltase (maltopentaose) | Maltose + Maltopentaose -> D-Glucose + Maltohexaose | cytosol | 2.4.1.25 | NZ_LR793266_1_901 | -
Maltodextrin phosphorylase (maltohexaose) | Maltohexaose + Phosphate <-> D-Glucose 1-phosphate + Maltopentaose | cytosol | 2.4.1.1 | NZ_LR793266_1_902 | -
Maltodextrin phosphorylase (maltopentaose) | Maltopentaose + Phosphate <-> D-Glucose 1-phosphate + Maltotetraose | cytosol | 2.4.1.1 | NZ_LR793266_1_902 | -
Maltodextrin phosphorylase (maltoheptaose) | Maltoheptaose + Phosphate <-> D-Glucose 1-phosphate + Maltohexaose | cytosol | 2.4.1.1 | NZ_LR793266_1_902 | -
Phosphoglucomutase | D-Glucose 1-phosphate <-> D-Glucose 6-phosphate | cytosol | 5.4.2.5 | NZ_LR793266_1_300 or NZ_LR793266_1_694 | -
UDPglucose--hexose-1-phosphate uridylyltransferase | Alpha-D-Galactose 1-phosphate + UDPglucose <-> D-Glucose 1-phosphate + UDPgalactose | cytosol | 2.7.7.12 | - | -
UDPglucose 4-epimerase | UDPglucose <-> UDPgalactose | cytosol | 5.1.3.2 | NZ_LR793266_1_1214 or NZ_LR793266_1_797 | -
Amylomaltase (maltotetraose) | Maltose + Maltotetraose -> D-Glucose + Maltopentaose | cytosol | 2.4.1.25 | NZ_LR793266_1_901 | -
Maltodextrin glucosidase (maltopentaose) | H2O + Maltopentaose -> D-Glucose + Maltotetraose | cytosol | 3.2.1.74 | NZ_LR793266_1_1218 | -
Maltodextrin glucosidase (maltotetraose) | H2O + Maltotetraose -> D-Glucose + Maltotriose | cytosol | - | NZ_LR793266_1_1218 | -
Amylomaltase (maltotriose) | Maltose + Maltotriose -> D-Glucose + Maltotetraose | cytosol | 2.4.1.25 | NZ_LR793266_1_901 | -
Maltodextrin glucosidase (maltotriose) | H2O + Maltotriose -> D-Glucose + Maltose | cytosol | 3.2.1.20 | NZ_LR793266_1_1218 | -
Arbutin 6-phosphate glucohydrolase | Arbutin 6-phosphate + H2O -> D-Glucose 6-phosphate + Hydroquinone | cytosol | 3.2.1.86 | - | -
N-acetyl-D-mannosamine kinase | N-Acetyl-D-mannosamine + ATP -> N-Acetyl-D-mannosamine 6-phosphate + ADP + H+ | cytosol | 2.7.1.60 | NZ_LR793266_1_606 | -
N-acetylmannosamine 6-phosphate epimerase | N-Acetyl-D-mannosamine 6-phosphate <-> N-Acetyl-D-glucosamine 6-phosphate | cytosol | 5.1.3.9 | - | -
N-acetylglucosamine-6-phosphate deacetylase | N-Acetyl-D-glucosamine 6-phosphate + H2O -> Acetate + D-Glucosamine 6-phosphate | cytosol | 3.5.1.25 | NZ_LR793266_1_415 | -
Glucosamine-6-phosphate deaminase | D-Glucosamine 6-phosphate + H2O -> D-Fructose 6-phosphate + Ammonium | cytosol | 3.5.99.6 | NZ_LR793266_1_446 | -
D-fructose 6-phosphate phosphatase | D-Fructose 6-phosphate + H2O -> D-Fructose + Phosphate | cytosol | - | NZ_LR793266_1_866 | -
Hexokinase (D-fructose:ATP) | ATP + D-Fructose -> ADP + D-Fructose 6-phosphate + H+ | cytosol | 2.7.1.4 | NZ_LR793266_1_1634 | -
Mannitol-1-phosphate 5-dehydrogenase | D-Mannitol 1-phosphate + NAD+ <-> D-Fructose 6-phosphate + H+ + NADH | cytosol | 1.1.1.17 | - | -
Mannose-6-phosphate isomerase | D-Mannose 6-phosphate <-> D-Fructose 6-phosphate | cytosol | 5.3.1.8 | NZ_LR793266_1_1175 or NZ_LR793266_1_1633 | -
L-fucose isomerase | D Arabinose <-> D-Ribulose | cytosol | 5.3.1.3 | NZ_LR793266_1_43 | -
6-phospho-beta-glucosidase | H2O + 6pgg c -> D-Glucose 6-phosphate + D-Glucose | cytosol | - | - | -
Butyraldehyde:ferredoxin oxidoreductase | Butanal + H2O + Ferredoxin (oxidized form 4:2) <-> Butyrate (n-C4:0) + 3 H+ + Ferredoxin (reduced form 4:2) | cytosol | - | - | -
Pyruvate synthase | 2-Oxobutanoate + CoA + Ferredoxin (oxidized form 4:2) <-> CO2 + H+ + Propanoyl-CoA + Ferredoxin (reduced form 4:2) | cytosol | - | - | -
3-methyl-2-oxobutanoate dehydrogenase (ferredoxin) | 3-Methyl-2-oxobutanoate + CoA + Ferredoxin (oxidized form 4:2) <-> CO2 + H+ + Isobutyryl-CoA + Ferredoxin (reduced form 4:2) | cytosol | - | - | -
3-methyl-2-oxopentanoate dehydrogenase (ferredoxin) | (S)-3-Methyl-2-oxopentanoate + CoA + Ferredoxin (oxidized form 4:2) <-> CO2 + H+ + 2-Methylbutanoyl-CoA + Ferredoxin (reduced form 4:2) | cytosol | - | - | -
Phosphate acetyltransferase | Phosphate + Propanoyl-CoA -> CoA + Propanoyl phosphate | cytosol | 2.3.1.8 | NZ_LR793266_1_1332 | -
Propionate kinase | ADP + Propanoyl phosphate <-> ATP + Propionate (n-C3:0) | cytosol | 2.7.2.15 | NZ_LR793266_1_1750 | -
Acetate-CoA ligase (ADP-forming) | ATP + CoA + Propionate (n-C3:0) -> ADP + Phosphate + Propanoyl-CoA | cytosol | 6.2.1.13 | - | -
3,5-cyclic-nucleotide phosphodiesterase | H2O + Cyclic diguanosine monophosphate -> H+ + 5-Phosphoguanylyl(3->5)guanosine | cytosol | - | NZ_LR793266_1_962 | -
Deoxyribokinase | ATP + Deoxyribose -> 2-Deoxy-D-ribose 5-phosphate + ADP + H+ | cytosol | 2.7.1.15 | - | -
Deoxyribose-phosphate aldolase | 2-Deoxy-D-ribose 5-phosphate -> Acetaldehyde + Glyceraldehyde 3-phosphate | cytosol | 4.1.2.4 | NZ_LR793266_1_1059 | -
Aldehyde dehydrogenase (acetaldehyde, NAD) | Acetaldehyde + H2O + NAD+ -> Acetate + 2 H+ + NADH | cytosol | 1.2.1.5 | NZ_LR793266_1_680 | -
Tagatose-bisphosphate aldolase | D-Tagatose 1,6-biphosphate <-> Dihydroxyacetone phosphate + Glyceraldehyde 3-phosphate | cytosol | 4.1.2.40 | - | -
Glycerol-3-phosphate dehydrogenase (NADP) | Glycerol 3-phosphate + NADP+ <-> Dihydroxyacetone phosphate + H+ + NADPH | cytosol | 1.1.1.94 | NZ_LR793266_1_1725 | -
Phosphopentomutase 2 (deoxyribose) | 2-Deoxy-D-ribose 1-phosphate <-> 2-Deoxy-D-ribose 5-phosphate | cytosol | 5.4.2.7 | NZ_LR793266_1_845 | -
Beta-fructofuranosidase | H2O + Sucrose 6-phosphate -> D-Fructose + D-Glucose 6-phosphate | cytosol | 3.2.1.26 | NZ_LR793266_1_1636 | -
Fructose-1-phosphate kinase | ATP + D-Fructose 1-phosphate -> ADP + D-Fructose 1,6-bisphosphate + H+ | cytosol | 2.7.1.56 | NZ_LR793266_1_317 | -
Glycerol-3-phosphatase | Glycerol 3-phosphate + H2O -> Glycerol + Phosphate | cytosol | 3.1.3.21 | NZ_LR793266_1_866 | -
Glycerol dehydrogenase | Glycerol + NAD+ -> Dihydroxyacetone + H+ + NADH | cytosol | 1.1.1.6 | NZ_LR793266_1_1226 | -
Dihydroxyacetone phosphotransferase | Dihydroxyacetone + Phosphoenolpyruvate -> Dihydroxyacetone phosphate + Pyruvate | cytosol | 2.7.1.121 | NZ_LR793266_1_1229 and NZ_LR793266_1_1230 | -
Aldose-1-epimerase | Beta D-Galactose -> D-Galactose | periplasm | 5.1.3.3 | NZ_LR793266_1_1213 | -
A-galactosidase (melibiose) | H2O + Melibiose -> D-Galactose + D-Glucose | cytosol | 3.2.1.22 | - | -
Galactokinase | ATP + D-Galactose <-> ADP + Alpha-D-Galactose 1-phosphate + H+ | cytosol | 2.7.1.6 | NZ_LR793266_1_1216 | -
3-hydroxyadipyl-CoA dehydrogenase (NAD+) | (3S)-3-Hydroxyadipyl-CoA + NAD+ <-> H+ + NADH + 3-Oxoadipyl-CoA | cytosol | 1.1.1.35 | - | -
Ketoinositol reductase | Myo-Inositol + NADP+ <-> H+ + NADPH + 2-Inosose | cytosol | - | NZ_LR793266_1_1227 | -
B-galactosidase | H2O + Lactose -> D-Galactose + D-Glucose | cytosol | 3.2.1.23 | NZ_LR793266_1_1211 | -
2-Oxobutanoate formate lyase | 2-Oxobutanoate + CoA -> Formate + Propanoyl-CoA | cytosol | 2.3.1.54 | NZ_LR793266_1_1538 or (NZ_LR793266_1_1538 and NZ_LR793266_1_1560) | -
Phenylacetate-CoA ligase | ATP + CoA + Phenylacetic acid -> AMP + Phenylacetyl-CoA + Diphosphate | cytosol | 6.2.1.30 | NZ_LR793266_1_1146 | -
Phosphofructokinase | ATP + D-Tagatose 6-phosphate -> ADP + H+ + D-Tagatose 1,6-biphosphate | cytosol | 2.7.1.56 | NZ_LR793266_1_765 | -
Phosphoglycolate phosphatase | 2-Phosphoglycolate + H2O -> Glycolate + Phosphate | cytosol | 3.1.3.18 | NZ_LR793266_1_1389 or NZ_LR793266_1_300 or NZ_LR793266_1_622 or NZ_LR793266_1_949 | -
Phosphomannomutase | D-Mannose 1-phosphate <-> D-Mannose 6-phosphate | cytosol | 5.4.2.8 | NZ_LR793266_1_1071 | -
Mannose 6-phosphate phosphatase | H2O + D-Mannose 6-phosphate -> D-Mannose + Phosphate | cytosol | - | NZ_LR793266_1_708 or NZ_LR793266_1_866 | -
Hexokinase (D-mannose:ATP) | ATP + D-Mannose -> ADP + H+ + D-Mannose 6-phosphate | cytosol | 2.7.1.7 | - | -
Phosphopentomutase | Alpha-D-Ribose 1-phosphate <-> Alpha-D-Ribose 5-phosphate | cytosol | 5.4.2, 5.4.2.2, 5.4.2.7 | NZ_LR793266_1_845 | -
Ribose 5-phosphate phosphatase | H2O + Alpha-D-Ribose 5-phosphate -> Phosphate + D-Ribose | cytosol | - | NZ_LR793266_1_866 | -
Sucrose hydrolyzing enzyme | H2O + Sucrose -> D-Fructose + D-Glucose | cytosol | 3.2.1.48 | NZ_LR793266_1_1129 or NZ_LR793266_1_1218 or NZ_LR793266_1_1636 | -
Trehalose-6-phosphate hydrolase | H2O + Alpha,alpha'-Trehalose 6-phosphate -> D-Glucose 6-phosphate + D-Glucose | cytosol | 3.2.1.93 | NZ_LR793266_1_1218 or NZ_LR793266_1_1776 | -
Alpha,alpha-trehalase (periplasm) | H2O + Trehalose -> 2 D-Glucose | periplasm | 3.2.1.28 | - | -
Tartronate semialdehyde reductase | 2-Hydroxy-3-oxopropanoate + H+ + NADH <-> (R)-Glycerate + NAD+ | cytosol | 1.1.1.60 | - | -

Subsystem: Alternate Carbon Metabolism